# Biosynthesis of secondary metabolites - Brucella suis VBI22 (part 1 of 2)
KEGG pathway bsv01110
Organism: Brucella suis VBI22 (Prokaryotes > Bacteria > Alphaproteobacteria > Brucella)
Genes are placed on KEGG's reference pathway by orthology. The organism may not use every step.
Class: Pathway map

Histidine biosynthesis, PRPP => histidine (module M00026, complete in this genome):
Step 1: 5-Phospho-alpha-D-ribose 1-diphosphate <=> 1-(5-Phospho-D-ribosyl)-ATP. 1-(5-Phospho-D-ribosyl)-ATP + Diphosphate <=> ATP + 5-Phospho-alpha-D-ribose 1-diphosphate (R01071, EC 2.4.2.17). Catalysed by ATP phosphoribosyltransferase: hisG (BSVBI22_B0185); ATP phosphoribosyltransferase regulatory subunit: hisZ (BSVBI22_B0184).
Step 2: 1-(5-Phospho-D-ribosyl)-ATP <=> Phosphoribosyl-AMP. 1-(5-Phospho-D-ribosyl)-ATP + H2O <=> Phosphoribosyl-AMP + Diphosphate (R04035, EC 3.6.1.31). Catalysed by phosphoribosyl-ATP pyrophosphohydrolase: hisE (BSVBI22_A2082).
Step 3: Phosphoribosyl-AMP <=> 5-(5-Phospho-D-ribosylaminoformimino)-1-(5-phosphoribosyl)-imidazole-4-carboxamide. Phosphoribosyl-AMP + H2O <=> 5-(5-Phospho-D-ribosylaminoformimino)-1-(5-phosphoribosyl)-imidazole-4-carboxamide (R04037, EC 3.5.4.19). Catalysed by phosphoribosyl-AMP cyclohydrolase: hisI (BSVBI22_A1072).
Step 4: 5-(5-Phospho-D-ribosylaminoformimino)-1-(5-phosphoribosyl)-imidazole-4-carboxamide <=> N-(5'-Phospho-D-1'-ribulosylformimino)-5-amino-1-(5''-phospho-D-ribosyl)-4-imidazolecarboxamide (R04640, EC 5.3.1.16). Catalysed by phosphoribosylformimino-5-aminoimidazole carboxamide ribotide isomerase: hisA (BSVBI22_A2080).
Step 5: N-(5'-Phospho-D-1'-ribulosylformimino)-5-amino-1-(5''-phospho-D-ribosyl)-4-imidazolecarboxamide <=> D-erythro-1-(Imidazol-4-yl)glycerol 3-phosphate. N-(5'-Phospho-D-1'-ribulosylformimino)-5-amino-1-(5''-phospho-D-ribosyl)-4-imidazolecarboxamide + L-Glutamine <=> D-erythro-1-(Imidazol-4-yl)glycerol 3-phosphate + 1-(5'-Phosphoribosyl)-5-amino-4-imidazolecarboxamide + L-Glutamate (R04558, EC 4.3.2.10). Catalysed by imidazole glycerol-phosphate synthase subunit HisF: hisF (BSVBI22_A2081); imidazole glycerol-phosphate synthase subunit HisH: hisH (BSVBI22_A2079).
Step 6: D-erythro-1-(Imidazol-4-yl)glycerol 3-phosphate <=> 3-(Imidazol-4-yl)-2-oxopropyl phosphate. D-erythro-1-(Imidazol-4-yl)glycerol 3-phosphate <=> 3-(Imidazol-4-yl)-2-oxopropyl phosphate + H2O (R03457, EC 4.2.1.19). Catalysed by imidazoleglycerol-phosphate dehydratase: hisB (BSVBI22_A2077).
Step 7: 3-(Imidazol-4-yl)-2-oxopropyl phosphate <=> L-Histidinol phosphate. L-Histidinol phosphate + 2-Oxoglutarate <=> 3-(Imidazol-4-yl)-2-oxopropyl phosphate + L-Glutamate (R03243, EC 2.6.1.9). Catalysed by histidinol-phosphate aminotransferase: BSVBI22_A0631, hisC (BSVBI22_A1983).
Step 8: L-Histidinol phosphate <=> L-Histidinol. L-Histidinol phosphate + H2O <=> L-Histidinol + Orthophosphate (R03013, EC 3.1.3.15). Catalysed by histidinol-phosphatase: BSVBI22_B0045.
Step 9: L-Histidinol <=> L-Histidinal. L-Histidinol + NAD+ <=> L-Histidinal + NADH + H+ (R03012, EC 1.1.1.23). Catalysed by histidinol dehydrogenase: hisD (BSVBI22_A0253).
Step 10: L-Histidinal <=> L-Histidine. L-Histidinal + H2O + NAD+ <=> L-Histidine + NADH + H+ (R01163, EC 1.1.1.23). Catalysed by histidinol dehydrogenase: hisD.

Shikimate pathway, phosphoenolpyruvate + erythrose-4P => chorismate (module M00022, complete in this genome):
Step 1: Phosphoenolpyruvate + D-Erythrose 4-phosphate <=> 2-Dehydro-3-deoxy-D-arabino-heptonate 7-phosphate. Phosphoenolpyruvate + D-Erythrose 4-phosphate + H2O <=> 2-Dehydro-3-deoxy-D-arabino-heptonate 7-phosphate + Orthophosphate (R01826, EC 2.5.1.54). Catalysed by 3-deoxy-7-phosphoheptulonate synthase: dhs (BSVBI22_A1009).
Step 2: 2-Dehydro-3-deoxy-D-arabino-heptonate 7-phosphate <=> 3-Dehydroquinate. 2-Dehydro-3-deoxy-D-arabino-heptonate 7-phosphate <=> 3-Dehydroquinate + Orthophosphate (R03083, EC 4.2.3.4). Catalysed by 3-dehydroquinate synthase: aroB (BSVBI22_A2024).
Step 3: 3-Dehydroquinate <=> 3-Dehydroshikimate. 3-Dehydroquinate <=> 3-Dehydroshikimate + H2O (R03084, EC 4.2.1.10). Catalysed by 3-dehydroquinate dehydratase II: aroQ (BSVBI22_A0904).
Step 4: 3-Dehydroshikimate <=> Shikimate. Shikimate + NADP+ <=> 3-Dehydroshikimate + NADPH + H+ (R02413, EC 1.1.1.25). Catalysed by shikimate dehydrogenase: aroE (BSVBI22_A2065).
Step 5: Shikimate <=> Shikimate 3-phosphate. ATP + Shikimate <=> ADP + Shikimate 3-phosphate (R02412, EC 2.7.1.71). Catalysed by shikimate kinase: aroK (BSVBI22_A2025).
Step 6: Shikimate 3-phosphate <=> 5-O-(1-Carboxyvinyl)-3-phosphoshikimate. Phosphoenolpyruvate + Shikimate 3-phosphate <=> Orthophosphate + 5-O-(1-Carboxyvinyl)-3-phosphoshikimate (R03460, EC 2.5.1.19). Catalysed by 3-phosphoshikimate 1-carboxyvinyltransferase: aroA (BSVBI22_A0025).
Step 7: 5-O-(1-Carboxyvinyl)-3-phosphoshikimate <=> Chorismate. 5-O-(1-Carboxyvinyl)-3-phosphoshikimate <=> Chorismate + Orthophosphate (R01714, EC 4.2.3.5). Catalysed by chorismate synthase: aroC (BSVBI22_A0429).

Tryptophan biosynthesis, chorismate => tryptophan (module M00023, complete in this genome):
Step 1: Chorismate <=> Anthranilate. Chorismate + Ammonia <=> Anthranilate + Pyruvate + H2O (R00985, EC 4.1.3.27). Catalysed by anthranilate synthase: trpE (BSVBI22_A1564). Alternatively: Chorismate + L-Glutamine <=> Anthranilate + Pyruvate + L-Glutamate (R00986, EC 4.1.3.27). Catalysed by anthranilate synthase: trpE.
Step 2: Anthranilate <=> N-(5-Phospho-D-ribosyl)anthranilate. N-(5-Phospho-D-ribosyl)anthranilate + Diphosphate <=> Anthranilate + 5-Phospho-alpha-D-ribose 1-diphosphate (R01073, EC 2.4.2.18). Catalysed by anthranilate phosphoribosyltransferase: trpD (BSVBI22_A1136).
Step 3: N-(5-Phospho-D-ribosyl)anthranilate <=> 1-(2-Carboxyphenylamino)-1-deoxy-D-ribulose 5-phosphate (R03509, EC 5.3.1.24). Catalysed by phosphoribosylanthranilate isomerase: trpF (BSVBI22_A2107).
Step 4: 1-(2-Carboxyphenylamino)-1-deoxy-D-ribulose 5-phosphate <=> Indoleglycerol phosphate. 1-(2-Carboxyphenylamino)-1-deoxy-D-ribulose 5-phosphate <=> Indoleglycerol phosphate + CO2 + H2O (R03508, EC 4.1.1.48). Catalysed by indole-3-glycerol phosphate synthase: trpC (BSVBI22_A1137).
Step 5: Indoleglycerol phosphate <=> L-Tryptophan. L-Serine + Indoleglycerol phosphate <=> L-Tryptophan + D-Glyceraldehyde 3-phosphate + H2O (R02722, EC 4.2.1.20). Catalysed by tryptophan synthase alpha chain: trpA (BSVBI22_A2104); tryptophan synthase beta chain: trpB (BSVBI22_A2106).

Glyoxylate cycle (module M00012, complete in this genome):
Step 1: Acetyl-CoA + Oxaloacetate <=> Citrate. Citrate + CoA <=> Acetyl-CoA + H2O + Oxaloacetate (R00351, EC 2.3.3.1). Catalysed by citrate synthase: gltA (BSVBI22_A1144).
Step 2: Citrate <=> cis-Aconitate. Citrate <=> cis-Aconitate + H2O (R01325, EC 4.2.1.3). Catalysed by aconitate hydratase: acnA (BSVBI22_A0093).
Step 3: cis-Aconitate <=> Isocitrate. Isocitrate <=> cis-Aconitate + H2O (R01900, EC 4.2.1.3). Catalysed by aconitate hydratase: acnA.
Step 4: Isocitrate <=> Glyoxylate. Isocitrate <=> Succinate + Glyoxylate (R00479, EC 4.1.3.1). Catalysed by isocitrate/methylisocitrate lyase: aceA (BSVBI22_A1608).
Step 5: Acetyl-CoA + Glyoxylate <=> (S)-Malate. (S)-Malate + CoA <=> Acetyl-CoA + H2O + Glyoxylate (R00472, EC 2.3.3.9). Catalysed by malate synthase: glcB (BSVBI22_A1644).
Step 6: (S)-Malate <=> Oxaloacetate. (S)-Malate + NAD+ <=> Oxaloacetate + NADH + H+ (R00342, EC 1.1.1.37). Catalysed by malate dehydrogenase: mdh (BSVBI22_A1923).

Threonine biosynthesis, aspartate => homoserine => threonine (module M00018, complete in this genome):
Step 1: L-Aspartate <=> 4-Phospho-L-aspartate. ATP + L-Aspartate <=> ADP + 4-Phospho-L-aspartate (R00480, EC 2.7.2.4). Catalysed by aspartate kinase: BSVBI22_A1867.
Step 2: 4-Phospho-L-aspartate <=> L-Aspartate 4-semialdehyde. L-Aspartate 4-semialdehyde + Orthophosphate + NADP+ <=> 4-Phospho-L-aspartate + NADPH + H+ (R02291, EC 1.2.1.11). Catalysed by aspartate-semialdehyde dehydrogenase: asd (BSVBI22_B0879).
Step 3: L-Aspartate 4-semialdehyde <=> L-Homoserine. L-Homoserine + NAD+ <=> L-Aspartate 4-semialdehyde + NADH + H+ (R01773, EC 1.1.1.3). Catalysed by homoserine dehydrogenase: hom (BSVBI22_A1270). Alternatively: L-Homoserine + NADP+ <=> L-Aspartate 4-semialdehyde + NADPH + H+ (R01775, EC 1.1.1.3). Catalysed by homoserine dehydrogenase: hom.
Step 4: L-Homoserine <=> O-Phospho-L-homoserine. ATP + L-Homoserine <=> ADP + O-Phospho-L-homoserine (R01771, EC 2.7.1.39). Catalysed by homoserine kinase type II: thrB (BSVBI22_A0477).
Step 5: O-Phospho-L-homoserine <=> L-Threonine. O-Phospho-L-homoserine + H2O <=> L-Threonine + Orthophosphate (R01466, EC 4.2.3.1). Catalysed by threonine synthase: thrC (BSVBI22_A0485).

Leucine biosynthesis, 2-oxoisovalerate => 2-oxoisocaproate (module M00432, complete in this genome):
Step 1: 3-Methyl-2-oxobutanoic acid + Acetyl-CoA <=> alpha-Isopropylmalate. alpha-Isopropylmalate + CoA <=> Acetyl-CoA + 3-Methyl-2-oxobutanoic acid + H2O (R01213, EC 2.3.3.13). Catalysed by 2-isopropylmalate synthase: BSVBI22_A0675, leuA (BSVBI22_A1560).
Step 2: alpha-Isopropylmalate <=> (2R,3S)-3-Isopropylmalate. alpha-Isopropylmalate <=> 2-Isopropylmaleate + H2O (R03968, EC 4.2.1.33). Catalysed by 3-isopropylmalate/(R)-2-methylmalate dehydratase large subunit: leuC (BSVBI22_A1902); 3-isopropylmalate/(R)-2-methylmalate dehydratase small subunit: leuD (BSVBI22_B0875). Then: (2R,3S)-3-Isopropylmalate <=> 2-Isopropylmaleate + H2O (R04001, EC 4.2.1.33). Catalysed by 3-isopropylmalate/(R)-2-methylmalate dehydratase large subunit: leuC; 3-isopropylmalate/(R)-2-methylmalate dehydratase small subunit: leuD.
Step 3: (2R,3S)-3-Isopropylmalate => 4-Methyl-2-oxopentanoate. (2R,3S)-3-Isopropylmalate + NAD+ <=> (2S)-2-Isopropyl-3-oxosuccinate + NADH + H+ (R04426, EC 1.1.1.85). Catalysed by 3-isopropylmalate dehydrogenase: leuB (BSVBI22_B0882). Then: 4-Methyl-2-oxopentanoate + CO2 <=> (2S)-2-Isopropyl-3-oxosuccinate (R01652). Non-enzymatic.

Cysteine biosynthesis, serine => cysteine (module M00021, complete in this genome):
Step 1: L-Serine <=> O-Acetyl-L-serine. L-Serine + Acetyl-CoA <=> O-Acetyl-L-serine + CoA (R00586, EC 2.3.1.30). Catalysed by serine O-acetyltransferase: cysE (BSVBI22_A1258).
Step 2: O-Acetyl-L-serine + Hydrogen sulfide <=> L-Cysteine. O-Acetyl-L-serine + Hydrogen sulfide <=> L-Cysteine + Acetate (R00897, EC 2.5.1.47). Catalysed by cysteine synthase: BSVBI22_A0789, BSVBI22_A1049.

Heme biosynthesis, plants and bacteria, glutamate => heme (module M00121, partly present):
Step 1: L-Glutamate <=> L-Glutamyl-tRNA(Glu). tRNA(Glu) + L-Glutamate + ATP <=> L-Glutamyl-tRNA(Glu) + Diphosphate + AMP (R05578, EC 6.1.1.17). Catalysed by glutamyl-tRNA synthetase: gltX (BSVBI22_A1012), gltX (BSVBI22_A1143).
Step 2: L-Glutamyl-tRNA(Glu) <=> (S)-4-Amino-5-oxopentanoate. Reaction R04109. No gene is listed for this step.
Step 3: (S)-4-Amino-5-oxopentanoate <=> 5-Aminolevulinate. 5-Aminolevulinate <=> (S)-4-Amino-5-oxopentanoate (R02272, EC 5.4.3.8). Catalysed by glutamate-1-semialdehyde 2,1-aminomutase: BSVBI22_B0429, BSVBI22_B1099.
Step 4: 5-Aminolevulinate <=> Porphobilinogen. 2 5-Aminolevulinate <=> Porphobilinogen + 2 H2O (R00036, EC 4.2.1.24). Catalysed by porphobilinogen synthase: hemB (BSVBI22_A0753).
Step 5: Porphobilinogen <=> Hydroxymethylbilane. 4 Porphobilinogen + H2O <=> Hydroxymethylbilane + 4 Ammonia (R00084, EC 2.5.1.61). Catalysed by hydroxymethylbilane synthase: hemC (BSVBI22_A1883).
Step 6: Hydroxymethylbilane <=> Uroporphyrinogen III. Hydroxymethylbilane <=> Uroporphyrinogen III + H2O (R03165, EC 4.2.1.75). Catalysed by uroporphyrinogen-III synthase: hemD (BSVBI22_A1882).
Step 7: Uroporphyrinogen III <=> Coproporphyrinogen III. Uroporphyrinogen III <=> Coproporphyrinogen III + 4 CO2 (R03197, EC 4.1.1.37). Catalysed by uroporphyrinogen decarboxylase: hemE (BSVBI22_A2062).
Step 8: Coproporphyrinogen III <=> Protoporphyrinogen IX. Coproporphyrinogen III + Oxygen <=> Protoporphyrinogen IX + 2 CO2 + 2 H2O (R03220, EC 1.3.3.3). Catalysed by coproporphyrinogen III oxidase: hemF (BSVBI22_A1544). Alternatively: Coproporphyrinogen III + 2 S-Adenosyl-L-methionine <=> Protoporphyrinogen IX + 2 CO2 + 2 L-Methionine + 2 5'-Deoxyadenosine (R06895, EC 1.3.98.3). Catalysed by oxygen-independent coproporphyrinogen III oxidase: hemN-1 (BSVBI22_A0651), hemN-2 (BSVBI22_B1189).
Step 9: Protoporphyrinogen IX => Protoporphyrin. Protoporphyrinogen IX + 3 Acceptor <=> Protoporphyrin + 3 Reduced acceptor (R12605, EC 1.3.99.-). Catalysed by protoporphyrinogen IX oxidase: BSVBI22_A2061.
Step 10: Protoporphyrin <=> Heme. Protoporphyrin + Fe2+ <=> Heme + 2 H+ (R00310, EC 4.98.1.1). Catalysed by protoporphyrin/coproporphyrin ferrochelatase: hemH (BSVBI22_B0076).

Valine/isoleucine biosynthesis, pyruvate => valine / 2-oxobutanoate => isoleucine (module M00019, partly present):
Step 1: Pyruvate <=> (S)-2-Acetolactate. (S)-2-Acetolactate + CO2 <=> 2 Pyruvate (R00226, EC 2.2.1.6). Catalysed by acetolactate synthase I/II/III large subunit: ilvB (BSVBI22_A1383), BSVBI22_B0936; acetolactate synthase I/III small subunit: ilvH (BSVBI22_A1382).
Step 2: (S)-2-Acetolactate <=> 3-Hydroxy-3-methyl-2-oxobutanoic acid (R05071, EC 1.1.1.86). Catalysed by ketol-acid reductoisomerase: ilvC (BSVBI22_A1374).
Step 3: 3-Hydroxy-3-methyl-2-oxobutanoic acid <=> (R)-2,3-Dihydroxy-3-methylbutanoate. (R)-2,3-Dihydroxy-3-methylbutanoate + NADP+ <=> 3-Hydroxy-3-methyl-2-oxobutanoic acid + NADPH + H+ (R04440, EC 1.1.1.86). Catalysed by ketol-acid reductoisomerase: ilvC.
* Alternative to steps 2-3: (S)-2-Acetolactate => (R)-2,3-Dihydroxy-3-methylbutanoate. (R)-2,3-Dihydroxy-3-methylbutanoate + NADP+ <=> (S)-2-Acetolactate + NADPH + H+ (R04439, EC 1.1.1.86). Catalysed by ketol-acid reductoisomerase: ilvC.
Step 4: (R)-2,3-Dihydroxy-3-methylbutanoate <=> 3-Methyl-2-oxobutanoic acid. (R)-2,3-Dihydroxy-3-methylbutanoate <=> 3-Methyl-2-oxobutanoic acid + H2O (R04441, EC 4.2.1.9). Catalysed by dihydroxy-acid dehydratase: ilvD (BSVBI22_A0099).
Step 5: 3-Methyl-2-oxobutanoic acid <=> L-Valine. Reaction R01214. No gene is listed for this step.
Step 6: New starting compound: 2-Oxobutanoate <=> (S)-2-Aceto-2-hydroxybutanoate. Pyruvate + 2-Oxobutanoate <=> (S)-2-Aceto-2-hydroxybutanoate + CO2 (R08648, EC 2.2.1.6). Catalysed by acetolactate synthase I/II/III large subunit: ilvB, BSVBI22_B0936; acetolactate synthase I/III small subunit: ilvH.
Step 7: (S)-2-Aceto-2-hydroxybutanoate <=> (R)-3-Hydroxy-3-methyl-2-oxopentanoate (R05069, EC 1.1.1.86). Catalysed by ketol-acid reductoisomerase: ilvC.
Step 8: (R)-3-Hydroxy-3-methyl-2-oxopentanoate <=> (R)-2,3-Dihydroxy-3-methylpentanoate. (R)-2,3-Dihydroxy-3-methylpentanoate + NADP+ <=> (R)-3-Hydroxy-3-methyl-2-oxopentanoate + NADPH + H+ (R05068, EC 1.1.1.86). Catalysed by ketol-acid reductoisomerase: ilvC.
Step 9: (R)-2,3-Dihydroxy-3-methylpentanoate <=> (S)-3-Methyl-2-oxopentanoic acid. (R)-2,3-Dihydroxy-3-methylpentanoate <=> (S)-3-Methyl-2-oxopentanoic acid + H2O (R05070, EC 4.2.1.9). Catalysed by dihydroxy-acid dehydratase: ilvD.
Step 10: (S)-3-Methyl-2-oxopentanoic acid <=> L-Isoleucine. Reaction R02199. No gene is listed for this step.

Riboflavin biosynthesis, plants and bacteria, GTP => riboflavin/FMN/FAD (module M00125, partly present):
Step 1: GTP <=> 2,5-Diamino-6-(5-phospho-D-ribosylamino)pyrimidin-4(3H)-one. GTP + 4 H2O <=> Formate + 2,5-Diamino-6-(5-phospho-D-ribosylamino)pyrimidin-4(3H)-one + 2 Orthophosphate (R00425, EC 3.5.4.25). Catalysed by 3,4-dihydroxy 2-butanone 4-phosphate synthase / GTP cyclohydrolase II: ribAB (BSVBI22_A0430).
Step 2: 2,5-Diamino-6-(5-phospho-D-ribosylamino)pyrimidin-4(3H)-one <=> 5-Amino-6-(5'-phosphoribosylamino)uracil. 2,5-Diamino-6-(5-phospho-D-ribosylamino)pyrimidin-4(3H)-one + H2O <=> 5-Amino-6-(5'-phosphoribosylamino)uracil + Ammonia (R03459, EC 3.5.4.26). Catalysed by diaminohydroxyphosphoribosylaminopyrimidine deaminase / 5-amino-6-(5-phosphoribosylamino)uracil reductase: ribD (BSVBI22_A0763).
Step 3: 5-Amino-6-(5'-phosphoribosylamino)uracil <=> 5-Amino-6-(5'-phospho-D-ribitylamino)uracil. 5-Amino-6-(5'-phospho-D-ribitylamino)uracil + NADP+ <=> 5-Amino-6-(5'-phosphoribosylamino)uracil + NADPH + H+ (R03458, EC 1.1.1.193). Catalysed by diaminohydroxyphosphoribosylaminopyrimidine deaminase / 5-amino-6-(5-phosphoribosylamino)uracil reductase: ribD.
Step 4: 5-Amino-6-(5'-phospho-D-ribitylamino)uracil <=> 5-Amino-6-(1-D-ribitylamino)uracil. Reaction R07280. No gene is listed for this step.
Step 5: New starting compound: D-Ribulose 5-phosphate <=> L-3,4-Dihydroxybutan-2-one 4-phosphate. D-Ribulose 5-phosphate <=> L-3,4-Dihydroxybutan-2-one 4-phosphate + Formate (R07281, EC 4.1.99.12). Catalysed by 3,4-dihydroxy 2-butanone 4-phosphate synthase / GTP cyclohydrolase II: ribAB.
Step 6: 5-Amino-6-(1-D-ribitylamino)uracil + L-3,4-Dihydroxybutan-2-one 4-phosphate <=> 6,7-Dimethyl-8-(D-ribityl)lumazine. 5-Amino-6-(1-D-ribitylamino)uracil + L-3,4-Dihydroxybutan-2-one 4-phosphate <=> 6,7-Dimethyl-8-(D-ribityl)lumazine + 2 H2O + Orthophosphate (R04457, EC 2.5.1.78). Catalysed by 6,7-dimethyl-8-ribityllumazine synthase: ribH (BSVBI22_A0765), ribH (BSVBI22_B0687).
Step 7: 6,7-Dimethyl-8-(D-ribityl)lumazine <=> Riboflavin. 2 6,7-Dimethyl-8-(D-ribityl)lumazine <=> Riboflavin + 5-Amino-6-(1-D-ribitylamino)uracil (R00066, EC 2.5.1.9). Catalysed by riboflavin synthase: ribE (BSVBI22_A0764).
Step 8: Riboflavin <=> FMN. ATP + Riboflavin <=> ADP + FMN (R00549, EC 2.7.1.26). Catalysed by riboflavin kinase / FMN adenylyltransferase: ribF (BSVBI22_B0197).
Step 9: FMN <=> FAD. ATP + FMN <=> Diphosphate + FAD (R00161, EC 2.7.7.2). Catalysed by riboflavin kinase / FMN adenylyltransferase: ribF.

Lysine biosynthesis, DAP aminotransferase pathway, aspartate => lysine (module M00527, partly present):
Step 1: L-Aspartate <=> 4-Phospho-L-aspartate. Reaction R00480 (BSVBI22_A1867), as in step 1 of module M00018.
Step 2: 4-Phospho-L-aspartate <=> L-Aspartate 4-semialdehyde. Reaction R02291 (asd), as in step 2 of module M00018.
Step 3: L-Aspartate 4-semialdehyde <=> (2S,4S)-4-Hydroxy-2,3,4,5-tetrahydrodipicolinate. L-Aspartate 4-semialdehyde + Pyruvate <=> (2S,4S)-4-Hydroxy-2,3,4,5-tetrahydrodipicolinate + H2O (R10147, EC 4.3.3.7). Catalysed by 4-hydroxy-tetrahydrodipicolinate synthase: dapA (BSVBI22_A0642), BSVBI22_B0402.
Step 4: (2S,4S)-4-Hydroxy-2,3,4,5-tetrahydrodipicolinate <=> 2,3,4,5-Tetrahydrodipicolinate. 2,3,4,5-Tetrahydrodipicolinate + NAD+ + H2O <=> (2S,4S)-4-Hydroxy-2,3,4,5-tetrahydrodipicolinate + NADH + H+ (R04198, EC 1.17.1.8). Catalysed by 4-hydroxy-tetrahydrodipicolinate reductase: dapB (BSVBI22_B1042). Alternatively: 2,3,4,5-Tetrahydrodipicolinate + NADP+ + H2O <=> (2S,4S)-4-Hydroxy-2,3,4,5-tetrahydrodipicolinate + NADPH + H+ (R04199, EC 1.17.1.8). Catalysed by 4-hydroxy-tetrahydrodipicolinate reductase: dapB.
Step 5: 2,3,4,5-Tetrahydrodipicolinate <=> LL-2,6-Diaminoheptanedioate. Reaction R07613. No gene is listed for this step.
Step 6: LL-2,6-Diaminoheptanedioate <=> meso-2,6-Diaminoheptanedioate (R02735, EC 5.1.1.7). Catalysed by diaminopimelate epimerase: dapF (BSVBI22_A1928).
Step 7: meso-2,6-Diaminoheptanedioate <=> L-Lysine. meso-2,6-Diaminoheptanedioate <=> L-Lysine + CO2 (R00451, EC 4.1.1.20). Catalysed by diaminopimelate decarboxylase: lysA (BSVBI22_A1979).

C5 isoprenoid biosynthesis, non-mevalonate pathway (module M00096, partly present):
Step 1: D-Glyceraldehyde 3-phosphate + Pyruvate <=> 1-Deoxy-D-xylulose 5-phosphate. Pyruvate + D-Glyceraldehyde 3-phosphate <=> 1-Deoxy-D-xylulose 5-phosphate + CO2 (R05636, EC 2.2.1.7). Catalysed by 1-deoxy-D-xylulose-5-phosphate synthase: dxs (BSVBI22_A0437).
Step 2: 1-Deoxy-D-xylulose 5-phosphate <=> 2-C-Methyl-D-erythritol 4-phosphate. Reaction R05688. No gene is listed for this step.
Step 3: 2-C-Methyl-D-erythritol 4-phosphate <=> 4-(Cytidine 5'-diphospho)-2-C-methyl-D-erythritol. 2-C-Methyl-D-erythritol 4-phosphate + CTP <=> 4-(Cytidine 5'-diphospho)-2-C-methyl-D-erythritol + Diphosphate (R05633, EC 2.7.7.60). Catalysed by 2-C-methyl-D-erythritol 4-phosphate cytidylyltransferase / 2-C-methyl-D-erythritol 2,4-cyclodiphosphate synthase: ispDF (BSVBI22_A1116).
Step 4: 4-(Cytidine 5'-diphospho)-2-C-methyl-D-erythritol <=> 2-Phospho-4-(cytidine 5'-diphospho)-2-C-methyl-D-erythritol. 4-(Cytidine 5'-diphospho)-2-C-methyl-D-erythritol + ATP <=> 2-Phospho-4-(cytidine 5'-diphospho)-2-C-methyl-D-erythritol + ADP (R05634, EC 2.7.1.148). Catalysed by 4-diphosphocytidyl-2-C-methyl-D-erythritol kinase: ispE (BSVBI22_A0395).
Step 5: 2-Phospho-4-(cytidine 5'-diphospho)-2-C-methyl-D-erythritol <=> 2-C-Methyl-D-erythritol 2,4-cyclodiphosphate. 2-Phospho-4-(cytidine 5'-diphospho)-2-C-methyl-D-erythritol <=> 2-C-Methyl-D-erythritol 2,4-cyclodiphosphate + CMP (R05637, EC 4.6.1.12). Catalysed by 2-C-methyl-D-erythritol 4-phosphate cytidylyltransferase / 2-C-methyl-D-erythritol 2,4-cyclodiphosphate synthase: ispDF.
Step 6: 2-C-Methyl-D-erythritol 2,4-cyclodiphosphate <=> 1-Hydroxy-2-methyl-2-butenyl 4-diphosphate. 2-C-Methyl-D-erythritol 2,4-cyclodiphosphate + 2 Reduced ferredoxin <=> 1-Hydroxy-2-methyl-2-butenyl 4-diphosphate + H2O + 2 Oxidized ferredoxin (R08689, EC 1.17.7.1). Catalysed by (E)-4-hydroxy-3-methylbut-2-enyl-diphosphate synthase: ispG (BSVBI22_A1774). Alternatively: 1-Hydroxy-2-methyl-2-butenyl 4-diphosphate + H2O + Oxidized flavodoxin <=> 2-C-Methyl-D-erythritol 2,4-cyclodiphosphate + Reduced flavodoxin (R10859, EC 1.17.7.3). Catalysed by (E)-4-hydroxy-3-methylbut-2-enyl-diphosphate synthase: ispG.
Step 7: 1-Hydroxy-2-methyl-2-butenyl 4-diphosphate <=> Isopentenyl diphosphate. 1-Hydroxy-2-methyl-2-butenyl 4-diphosphate + 2 Reduced ferredoxin + 2 H+ <=> Isopentenyl diphosphate + 2 Oxidized ferredoxin + H2O (R05884, EC 1.17.7.4). Catalysed by 4-hydroxy-3-methylbut-2-en-1-yl diphosphate reductase: ispH (BSVBI22_A0476).
Step 8: Isopentenyl diphosphate <=> Dimethylallyl diphosphate. Reaction R01123. No gene is listed for this step.

Siroheme biosynthesis, glutamyl-tRNA => siroheme (module M00846, partly present):
Step 1: L-Glutamyl-tRNA(Glu) <=> (S)-4-Amino-5-oxopentanoate. Reaction R04109. No gene is listed for this step.
Step 2: (S)-4-Amino-5-oxopentanoate <=> 5-Aminolevulinate. Reaction R02272 (BSVBI22_B0429, BSVBI22_B1099), as in step 3 of module M00121.
Step 3: 5-Aminolevulinate <=> Porphobilinogen. Reaction R00036 (hemB), as in step 4 of module M00121.
Step 4: Porphobilinogen <=> Hydroxymethylbilane. Reaction R00084 (hemC), as in step 5 of module M00121.
Step 5: Hydroxymethylbilane <=> Uroporphyrinogen III. Reaction R03165 (hemD), as in step 6 of module M00121.
Step 6: Uroporphyrinogen III <=> Precorrin 2. 2 S-Adenosyl-L-methionine + Uroporphyrinogen III <=> 2 S-Adenosyl-L-homocysteine + Precorrin 2 (R03194, EC 2.1.1.107). Catalysed by uroporphyrin-III C-methyltransferase / precorrin-2 dehydrogenase / sirohydrochlorin ferrochelatase: cysG (BSVBI22_A0179); uroporphyrin-III C-methyltransferase: cobA (BSVBI22_A1293).
Step 7: Precorrin 2 <=> Sirohydrochlorin. Precorrin 2 + NAD+ <=> Sirohydrochlorin + NADH + H+ (R03947, EC 1.3.1.76). Catalysed by uroporphyrin-III C-methyltransferase / precorrin-2 dehydrogenase / sirohydrochlorin ferrochelatase: cysG.
Step 8: Sirohydrochlorin <=> Siroheme. Siroheme + 2 H+ <=> Fe2+ + Sirohydrochlorin (R02864, EC 4.99.1.4). Catalysed by uroporphyrin-III C-methyltransferase / precorrin-2 dehydrogenase / sirohydrochlorin ferrochelatase: cysG.

Ubiquinone biosynthesis, O2-independent, prokaryotes, chorismate (+ polyprenyl-PP) => ubiquinol (module M00989, partly present):
Step 1: Chorismate <=> 4-Hydroxybenzoate. Reaction R01302. No gene is listed for this step.
Step 2: 4-Hydroxybenzoate + all-trans-Polyprenyl diphosphate <=> 4-Hydroxy-3-polyprenylbenzoate. all-trans-Polyprenyl diphosphate + 4-Hydroxybenzoate <=> 4-Hydroxy-3-polyprenylbenzoate + Diphosphate (R05000, EC 2.5.1.39). Catalysed by 4-hydroxybenzoate polyprenyltransferase: ubiA (BSVBI22_A0416).
Step 3: 4-Hydroxy-3-polyprenylbenzoate <=> 2-Polyprenylphenol. 2-Polyprenylphenol + CO2 <=> 4-Hydroxy-3-polyprenylbenzoate (R04985, EC 4.1.1.98). Catalysed by 4-hydroxy-3-polyprenylbenzoate decarboxylase: ubiD (BSVBI22_B0288); flavin prenyltransferase: BSVBI22_B0289.
Step 4: 2-Polyprenylphenol <=> 2-Polyprenyl-6-hydroxyphenol. 2-Polyprenylphenol + Prephenate + Acceptor <=> 2-Polyprenyl-6-hydroxyphenol + Phenylpyruvate + CO2 + Reduced acceptor (R13439, EC 1.97.1.15). Catalysed by 2-(all-trans-polyprenyl)phenol 6-hydroxylase (prephenate) UbiU: BSVBI22_B0286; 2-(all-trans-polyprenyl)phenol 6-hydroxylase (prephenate) UbiV: BSVBI22_B0285.
Step 5: 2-Polyprenyl-6-hydroxyphenol <=> 2-Polyprenyl-6-methoxyphenol. 2-Polyprenyl-6-hydroxyphenol + S-Adenosyl-L-methionine <=> 2-Polyprenyl-6-methoxyphenol + S-Adenosyl-L-homocysteine (R08769, EC 2.1.1.222). Catalysed by 2-polyprenyl-6-hydroxyphenyl methylase / 3-demethylubiquinone-9 3-methyltransferase: ubiG (BSVBI22_A1868).
Step 6: 2-Polyprenyl-6-methoxyphenol <=> 2-Methoxy-6-all-trans-polyprenyl-1,4-benzoquinol. 2-Polyprenyl-6-methoxyphenol + Prephenate + Acceptor <=> 2-Methoxy-6-all-trans-polyprenyl-1,4-benzoquinol + Phenylpyruvate + CO2 + Reduced acceptor (R13440, EC 1.97.1.15). Catalysed by 2-(all-trans-polyprenyl)phenol 6-hydroxylase (prephenate) UbiU: BSVBI22_B0286; 2-(all-trans-polyprenyl)phenol 6-hydroxylase (prephenate) UbiV: BSVBI22_B0285.
Step 7: 2-Methoxy-6-all-trans-polyprenyl-1,4-benzoquinol <=> 5-Methoxy-2-methyl-3-(all-trans-polyprenyl)benzene-1,4-diol. S-Adenosyl-L-methionine + 2-Methoxy-6-all-trans-polyprenyl-1,4-benzoquinol <=> S-Adenosyl-L-homocysteine + 5-Methoxy-2-methyl-3-(all-trans-polyprenyl)benzene-1,4-diol (R09737, EC 2.1.1.201). Catalysed by demethylmenaquinone methyltransferase / 2-methoxy-6-polyprenyl-1,4-benzoquinol methylase: ubiE (BSVBI22_B1057).
Step 8: 5-Methoxy-2-methyl-3-(all-trans-polyprenyl)benzene-1,4-diol <=> 3-Demethylubiquinol. 5-Methoxy-2-methyl-3-(all-trans-polyprenyl)benzene-1,4-diol + Prephenate + Acceptor <=> 3-Demethylubiquinol + Phenylpyruvate + CO2 + Reduced acceptor (R13441, EC 1.97.1.15). Catalysed by 2-(all-trans-polyprenyl)phenol 6-hydroxylase (prephenate) UbiU: BSVBI22_B0286; 2-(all-trans-polyprenyl)phenol 6-hydroxylase (prephenate) UbiV: BSVBI22_B0285.
Step 9: 3-Demethylubiquinol <=> Ubiquinol. S-Adenosyl-L-methionine + 3-Demethylubiquinol <=> S-Adenosyl-L-homocysteine + Ubiquinol (R12657, EC 2.1.1.64). Catalysed by 2-polyprenyl-6-hydroxyphenyl methylase / 3-demethylubiquinone-9 3-methyltransferase: ubiG.

Ornithine-ammonia cycle (module M00978, partly present):
Step 1: Ammonia <=> L-Glutamine. ATP + L-Glutamate + Ammonia <=> ADP + Orthophosphate + L-Glutamine (R00253, EC 6.3.1.2). Catalysed by glutamine synthetase: glnA (BSVBI22_A1000), BSVBI22_B0724, BSVBI22_B0760.
Step 2: L-Glutamine <=> Carbamoyl phosphate. 2 ATP + L-Glutamine + HCO3- + H2O <=> 2 ADP + Orthophosphate + L-Glutamate + Carbamoyl phosphate (R00575, EC 6.3.5.5). Catalysed by carbamoyl-phosphate synthase large subunit: carB (BSVBI22_A1482); carbamoyl-phosphate synthase small subunit: carA (BSVBI22_A1477).
Step 3: Carbamoyl phosphate <=> L-Citrulline. Carbamoyl phosphate + L-Ornithine <=> Orthophosphate + L-Citrulline (R01398, EC 2.1.3.3). Catalysed by ornithine carbamoyltransferase: argF (BSVBI22_A0303).
Step 4: L-Citrulline <=> N-(L-Arginino)succinate. ATP + L-Citrulline + L-Aspartate <=> AMP + Diphosphate + N-(L-Arginino)succinate (R01954, EC 6.3.4.5). Catalysed by argininosuccinate synthase: argG (BSVBI22_A0074).
Step 5: N-(L-Arginino)succinate <=> L-Arginine. N-(L-Arginino)succinate <=> Fumarate + L-Arginine (R01086, EC 4.3.2.1). Catalysed by argininosuccinate lyase: argH (BSVBI22_A1977).
Step 6: L-Arginine <=> CO2 + Ammonia. Reaction R13308. No gene is listed for this step.

Phenylalanine biosynthesis, chorismate => phenylpyruvate => phenylalanine (module M00024, partly present):
Step 1: Chorismate <=> Prephenate (R01715, EC 5.4.99.5). Catalysed by chorismate mutase: BSVBI22_A1821.
Step 2: Prephenate <=> Phenylpyruvate. Prephenate <=> Phenylpyruvate + H2O + CO2 (R01373, EC 4.2.1.51). Catalysed by prephenate dehydratase: pheA (BSVBI22_A0037).
Step 3: Phenylpyruvate <=> L-Phenylalanine. L-Phenylalanine + 2-Oxoglutarate <=> Phenylpyruvate + L-Glutamate (R00694, EC 2.6.1.1, 2.6.1.9). Catalysed by aspartate aminotransferase: aspC (BSVBI22_A1489); histidinol-phosphate aminotransferase: BSVBI22_A0631, hisC.

C10-C20 isoprenoid biosynthesis, bacteria (module M00364, partly present):
Step 1: Dimethylallyl diphosphate + Isopentenyl diphosphate <=> Geranyl diphosphate. Dimethylallyl diphosphate + Isopentenyl diphosphate <=> Diphosphate + Geranyl diphosphate (R01658, EC 2.5.1.1). Catalysed by farnesyl diphosphate synthase: ispA (BSVBI22_A1773).
Step 2: Geranyl diphosphate + Isopentenyl diphosphate <=> trans,trans-Farnesyl diphosphate. Geranyl diphosphate + Isopentenyl diphosphate <=> Diphosphate + trans,trans-Farnesyl diphosphate (R02003, EC 2.5.1.10). Catalysed by farnesyl diphosphate synthase: ispA.
Step 3: trans,trans-Farnesyl diphosphate + Isopentenyl diphosphate <=> Geranylgeranyl diphosphate. Reaction R02061. No gene is listed for this step.

Further reactions:
* Geranylgeranyl diphosphate <=> Prephytoene diphosphate. 2 Geranylgeranyl diphosphate <=> Diphosphate + Prephytoene diphosphate (R02065, EC 2.5.1.32). Catalysed by 15-cis-phytoene synthase: BSVBI22_A0889.
* Prephytoene diphosphate <=> 15-cis-Phytoene. Prephytoene diphosphate <=> Diphosphate + 15-cis-Phytoene (R04218, EC 2.5.1.32). Catalysed by 15-cis-phytoene synthase: BSVBI22_A0889.
* Acetyl-CoA <=> Acetoacetyl-CoA. 2 Acetyl-CoA <=> CoA + Acetoacetyl-CoA (R00238, EC 2.3.1.9). Catalysed by acetyl-CoA C-acetyltransferase: phbA-1 (BSVBI22_A1768), phbA-2 (BSVBI22_B0444), BSVBI22_B0786.
* trans-Anhydromevalonate 5-phosphate <=> Isopentenyl phosphate. trans-Anhydromevalonate 5-phosphate <=> Isopentenyl phosphate + CO2 (R12895, EC 4.1.1.126). Catalysed by flavin prenyltransferase: BSVBI22_B0289.
* (5S,6S)-6-Amino-5-hydroxycyclohexa-1,3-diene-1-carboxylate <=> (1R,6S)-6-Amino-5-oxocyclohex-2-ene-1-carboxylate (R09707, EC 5.3.3.17). Catalysed by trans-2,3-dihydro-3-hydroxyanthranilate isomerase: BSVBI22_A1368.
* Chorismate <=> Isochorismate (R01717, EC 5.4.4.2). Catalysed by isochorismate synthase: entC (BSVBI22_B0016).
* 2-Phosphoglycolate <=> Glycolate. 2-Phosphoglycolate + H2O <=> Glycolate + Orthophosphate (R01334, EC 3.1.3.18). Catalysed by phosphoglycolate phosphatase: BSVBI22_A0288, BSVBI22_A0998, cbbZ (BSVBI22_A1004).
* Glycolate + Oxygen <=> Glyoxylate + Hydrogen peroxide (R00475, EC 1.1.3.15). Catalysed by glycolate dehydrogenase FAD-linked subunit: glcD (BSVBI22_B0176); glycolate dehydrogenase FAD-binding subunit: glcE (BSVBI22_B0177); glycolate dehydrogenase iron-sulfur subunit: glcF (BSVBI22_B0178).
* Hydrogen peroxide <=> Oxygen. 2 Hydrogen peroxide <=> Oxygen + 2 H2O (R00009, EC 1.11.1.6). Catalysed by catalase: katA (BSVBI22_B0351).
* Glycine <=> L-Serine. 5,10-Methylenetetrahydrofolate + Glycine + H2O <=> Tetrahydrofolate + L-Serine (R00945, EC 2.1.2.1). Catalysed by glycine hydroxymethyltransferase: glyA (BSVBI22_A0761).
* Hydroxypyruvate <=> D-Glycerate. D-Glycerate + NAD+ <=> Hydroxypyruvate + NADH + H+ (R01388, EC 1.1.1.26, 1.1.1.81). Catalysed by glyoxylate reductase: BSVBI22_A2173; glyoxylate/hydroxypyruvate reductase: BSVBI22_A0005.
* Hydroxypyruvate <=> D-Glycerate. D-Glycerate + NADP+ <=> Hydroxypyruvate + NADPH + H+ (R01392, EC 1.1.1.79, 1.1.1.81). Catalysed by glyoxylate/hydroxypyruvate reductase: BSVBI22_A0005.
* Glycine <=> Ammonia. Glycine + Tetrahydrofolate + NAD+ <=> 5,10-Methylenetetrahydrofolate + Ammonia + CO2 + NADH + H+ (R01221, EC 1.4.1.27). Catalysed by glycine cleavage system P protein (glycine dehydrogenase): gcvP (BSVBI22_B0717); dihydrolipoyl dehydrogenase: lpdA-1 (BSVBI22_A1122), lpdA-2 (BSVBI22_A1914), lpdA-3 (BSVBI22_B0521); glycine cleavage system T protein (aminomethyltransferase): gcvT (BSVBI22_B0719); glycine cleavage system H protein: gcvH (BSVBI22_B0718).
* Demethylmenaquinol <=> Menaquinol. Demethylmenaquinol + S-Adenosyl-L-methionine <=> Menaquinol + S-Adenosyl-L-homocysteine (R09736, EC 2.1.1.163). Catalysed by demethylmenaquinone methyltransferase / 2-methoxy-6-polyprenyl-1,4-benzoquinol methylase: ubiE.
* 2-Polyprenyl-6-methoxyphenol <=> 2-Methoxy-6-all-trans-polyprenyl-1,4-benzoquinol. 2-Polyprenyl-6-methoxyphenol + Oxygen <=> 2-Methoxy-6-all-trans-polyprenyl-1,4-benzoquinol + H2O (R12658, EC 1.14.13.-). Catalysed by 2-octaprenyl-6-methoxyphenol hydroxylase: BSVBI22_A1895, ubiH (BSVBI22_B0567).
* D-Fructose 6-phosphate <=> D-Mannose 6-phosphate. D-Mannose 6-phosphate <=> D-Fructose 6-phosphate (R00772, EC 5.3.1.8). Catalysed by mannose-1-phosphate guanylyltransferase / mannose-6-phosphate isomerase: BSVBI22_B0343; mannose-6-phosphate isomerase: manA (BSVBI22_A0535).
* D-Mannose 6-phosphate <=> D-Mannose 1-phosphate (R01818, EC 5.4.2.8). Catalysed by phosphomannomutase: BSVBI22_A0533, BSVBI22_B0344.
* D-Mannose 1-phosphate <=> GDP-mannose. GTP + D-Mannose 1-phosphate <=> Diphosphate + GDP-mannose (R00885, EC 2.7.7.13). Catalysed by mannose-1-phosphate guanylyltransferase: BSVBI22_A0534; mannose-1-phosphate guanylyltransferase / mannose-6-phosphate isomerase: BSVBI22_B0343.
* Glycine <=> 5-Aminolevulinate. Succinyl-CoA + Glycine <=> 5-Aminolevulinate + CoA + CO2 (R00830, EC 2.3.1.37). Catalysed by 5-aminolevulinate synthase: hemA (BSVBI22_A0320).
* Anthraniloyl-CoA <=> 2-Methylquinolin-4-ol. Anthraniloyl-CoA + 2 Malonyl-CoA <=> 2-Methylquinolin-4-ol + 3 CO2 + 3 CoA (R12049, EC 2.3.1.-). Catalysed by acyl carrier protein: acpP (BSVBI22_A0460).
* Indoleglycerol phosphate <=> Indole. Indoleglycerol phosphate <=> Indole + D-Glyceraldehyde 3-phosphate (R02340, EC 4.2.1.20). Catalysed by tryptophan synthase alpha chain: trpA; tryptophan synthase beta chain: trpB.
* L-Methionine <=> S-Adenosyl-L-methionine. Orthophosphate + Diphosphate + S-Adenosyl-L-methionine <=> ATP + L-Methionine + H2O (R00177, EC 2.5.1.6). Catalysed by S-adenosylmethionine synthetase: metK (BSVBI22_A2156).
* 3-Methyl-2-oxobutanoic acid <=> 2-Dehydropantoate. 5,10-Methylenetetrahydrofolate + 3-Methyl-2-oxobutanoic acid + H2O <=> Tetrahydrofolate + 2-Dehydropantoate (R01226, EC 2.1.2.11). Catalysed by 3-methyl-2-oxobutanoate hydroxymethyltransferase: panB (BSVBI22_A0331).
* (R)-Pantoate + beta-Alanine <=> Pantothenate. ATP + (R)-Pantoate + beta-Alanine <=> AMP + Diphosphate + Pantothenate (R02473, EC 6.3.2.1). Catalysed by pantoate--beta-alanine ligase: panC (BSVBI22_A0330).
* dTDP-4-oxo-6-deoxy-D-glucose <=> dTDP-4-dehydro-beta-L-rhamnose (R06514, EC 5.1.3.13). Catalysed by dTDP-4-dehydrorhamnose 3,5-epimerase: rfbC (BSVBI22_B0433).
* L-Arogenate <=> L-Tyrosine. L-Arogenate + NAD+ <=> L-Tyrosine + CO2 + NADH + H+ (R00732, EC 1.3.1.43). Catalysed by cyclohexadieny/prephenate dehydrogenase: tyrC (BSVBI22_A1984).
* L-Arogenate <=> L-Phenylalanine. L-Arogenate <=> L-Phenylalanine + H2O + CO2 (R00691, EC 4.2.1.51). Catalysed by prephenate dehydratase: pheA.
* L-Glutamate + L-Cysteine => gamma-L-Glutamyl-L-cysteine. ATP + L-Glutamate + L-Cysteine <=> ADP + Orthophosphate + gamma-L-Glutamyl-L-cysteine (R00894, EC 6.3.2.2). Catalysed by glutamate---cysteine ligase: BSVBI22_B0755.
* trans,trans-Farnesyl diphosphate <=> di-trans,poly-cis-Undecaprenyl diphosphate. trans,trans-Farnesyl diphosphate + 8 Isopentenyl diphosphate <=> di-trans,poly-cis-Undecaprenyl diphosphate + 8 Diphosphate (R06447, EC 2.5.1.31). Catalysed by undecaprenyl diphosphate synthase: uppS (BSVBI22_A1154).
* trans,trans-Farnesyl diphosphate <=> all-trans-Octaprenyl diphosphate. trans,trans-Farnesyl diphosphate + 5 Isopentenyl diphosphate <=> all-trans-Octaprenyl diphosphate + 5 Diphosphate (R09248, EC 2.5.1.90). Catalysed by octaprenyl-diphosphate synthase: BSVBI22_A0402.
* Acyl-carrier protein + Malonyl-CoA <=> Malonyl-[acyl-carrier protein]. Malonyl-CoA + Acyl-carrier protein <=> CoA + Malonyl-[acyl-carrier protein] (R01626, EC 2.3.1.39). Catalysed by [acyl-carrier-protein] S-malonyltransferase: fabD (BSVBI22_A0458).
